SRR9220652.asm1 (Gibbons-Lab/2021_microbiome_course_data): Polyprenyl Metabolism
Organism: an organism or community that the file does not name
3 reactions and 2 genes.
The model file names no subsystems; reactions are grouped by the subsystem or pathway that their identifiers have in BiGG, VMH, KEGG or MetaCyc, so a group may be only a fragment of its pathway.

1. Decaprenyl synthase (DPPS), EC 2.5.1.91
   Farnesyl diphosphate + 7 Isopentenyl diphosphate => All trans Decaprenyl diphosphate + 7 Diphosphate  (cytosol)
   Genes: k141_78_28 or k141_87_7
   Rhea 27802, 27803; KEGG R09249; MetaNetX MNXR97778

2. Undecaprenyl-diphosphate synthase (UDPDPS)
   All trans Decaprenyl diphosphate + Isopentenyl diphosphate + H+ => Diphosphate + Undecaprenyl diphosphate  (cytosol)
   Genes: k141_78_28
   MetaNetX MNXR105052

3. IPDPUDCT
   Geranylgeranyl diphosphate + 7 Isopentenyl diphosphate + H+ => 7 Diphosphate + Undecaprenyl diphosphate  (cytosol)
   Genes: k141_78_28